One subsystem of Lactobacillus sakei strain J54 (Tjmoutinho/Lactobacillus), a genome-scale metabolic model of Latilactobacillus sakei: 3 reactions and 6 genes.
The model file names no subsystems; reactions are grouped by the subsystem or pathway that their identifiers have in BiGG, VMH, KEGG or MetaCyc, so a group may be only a fragment of its pathway.

reaction | equation | compartment | EC | gene rule | PMID
ATP:glycerol 3-phosphotransferase | ATP + Glycerol <-> ADP + H+ + Glycerol-3-phosphate | cytosol | 2.7.1.30 | 1599__SBML_DOTGSBML_DOT__peg_._698 | -
Glycerol:NAD+ oxidoreductase | NAD + Glycerol <-> NADH + H+ + D-Glyceraldehyde | cytosol | 1.1.1.-, 1.1.1.1, 1.1.1.21 | 1599__SBML_DOTGSBML_DOT__peg_._1778 or 1599__SBML_DOTGSBML_DOT__peg_._398 or 1599__SBML_DOTGSBML_DOT__peg_._562 or 1599__SBML_DOTGSBML_DOT__peg_._976 | -
propane-1,3-diol:NAD+ 1-oxidoreductase | NAD + 1,3-Propanediol <-> NADH + H+ + 3-Hydroxypropanal | cytosol | 1.1.1.202 | 1599__SBML_DOTGSBML_DOT__peg_._118 or 1599__SBML_DOTGSBML_DOT__peg_._118 | -

Subsystem: Glycerolipid metabolism